One subsystem of Plasmodium vivax Sal-1_GCF_000002415.2.seed (wupeng1998/PEAR), a genome-scale metabolic model of Plasmodium vivax: 18 reactions and 1 gene.
The model file names no subsystems; reactions are grouped by the subsystem or pathway that their identifiers have in BiGG, VMH, KEGG or MetaCyc, so a group may be only a fragment of its pathway.

1. (R)-3-Hydroxytetradecanoly-[acyl-carrier-protein]:UDP-N-acetyl-glucosamine 3-O-(3-hydroxytetradecanoyl)transferase, EC 2.3.1.129
   UDP-N-acetylglucosamine + H+ + HMA -> UDP-3-O-(beta-hydroxymyristoyl)-N-acetylglucosamine + ACP  (cytosol)
   Genes: XP_001613015.1

2. UDP-3-O-[(3R)-3-hydroxymyristoyl]-N-acetylglucosamine amidohydrolase, EC 3.5.1.108
   H2O + UDP-3-O-(beta-hydroxymyristoyl)-N-acetylglucosamine -> Acetate + UDP-3-O-(beta-hydroxymyristoyl)-D-glucosamine  (cytosol)

3. (3R)-3-hydroxymyristoyl-[acyl-carrier protein]:UDP-3-O-[(3R)-3-hydroxymyristoyl]-alpha-D-glucosamine N-acetyltransferase, EC 2.3.1.191
   UDP-3-O-(beta-hydroxymyristoyl)-D-glucosamine + HMA -> UDP-2,3-bis(3-hydroxytetradecanoyl)glucosamine + ACP  (cytosol)

4. UDP-2,3-bis(3-hydroxytetradecanoyl)glucosamine:2,3-bis-(3-hydroxytetradecanoyl)-alpha-D-glucosaminyl-1-phosphate 2,3-bis(3-hydroxytetradecanoyl)-glucosaminyltransferase, EC 2.4.1.182
   UDP-2,3-bis(3-hydroxytetradecanoyl)glucosamine + Lipid X -> UDP + Lipid A disaccharide  (cytosol)

5. ATP:2,3,2',3'-tetrakis(3-hydroxytetradecanoyl)-D-glucosaminyl-beta-D-1,6-glucosaminyl-alpha-phosphate 4-O'-phosphotransferase, EC 2.7.1.130
   Lipid A disaccharide + ATP -> Lipid IV(A) + ADP + H+  (cytosol)

6. CMP-3-deoxy-D-manno-oct-2-ulosonate:lipid IVA 3-deoxy-D-manno-oct-2-ulosonate transferase, EC 2.4.99.12
   CMP-KDO + Lipid IV(A) -> CMP + H+ + KDO-lipid IV(A)  (cytosol)

7. CMP-3-deoxy-D-manno-oct-2-ulosonate:(KDO)-lipid IVA 3-deoxy-D-manno-oct-2-ulosonate transferase, EC 2.4.99.13
   KDO-lipid IV(A) + CMP-KDO -> CMP + H+ + kdo2-lipid iva  (cytosol)

8. Endotoxin Synthesis (lauroyl transferase), EC 2.3.1.-, 2.3.1.241
   kdo2-lipid iva + Dodecanoyl-ACP -> Lauroyl-KDO2-lipid IV(A) + ACP  (cytosol)

9. Endotoxin Synthesis (myristoyl transferase), EC 2.3.1.-
   Lauroyl-KDO2-lipid IV(A) + Myristoyl-ACP -> kdo2-lipid a + ACP  (cytosol)

10. UDP-2,3-bis[(3R)-3-hydroxymyristoyl]-alpha-D-glucosamine 2,3-bis[(3R)-3-hydroxymyristoyl]-beta-D-glucosaminyl 1-phosphate phosphohydrolase, EC 3.6.1.54
   H2O + UDP-2,3-bis(3-hydroxytetradecanoyl)glucosamine -> 2 H+ + UMP + Lipid X  (cytosol)

11. phosphoenolpyruvate:D-arabinose-5-phosphate C-(1-carboxyvinyl)transferase (phosphate-hydrolysing, 2-carboxy-2-oxoethyl-forming), EC 2.5.1.55, 4.1.2.16
   H2O + Phosphoenolpyruvate + D-Arabinose5-phosphate -> 3-Deoxy-D-manno-octulosonate8-phosphate + Phosphate  (cytosol)

12. 3-Deoxy-D-manno-octulosonate-8-phosphate 8-phosphohydrolase, EC 3.1.3.45
   H2O + 3-Deoxy-D-manno-octulosonate8-phosphate -> KDO + Phosphate  (cytosol)

13. CTP:3-deoxy-D-manno-octulosonate cytidylyltransferase, EC 2.7.7.38
   CTP + KDO -> PPi + H+ + CMP-KDO  (cytosol)

14. D-glycero-beta-D-manno-heptose-7-phosphate aldose-ketose-isomerase, EC 5.3.1.28
   Sedoheptulose7-phosphate -> D-Glycero-D-manno-heptose7-phosphate  (cytosol)

15. ATP:D-glycero-beta-D-manno-heptose 7-phosphate 1-phosphotransferase, EC 2.7.1.167
   D-Glycero-D-manno-heptose7-phosphate + ATP -> D-Glycero-D-manno-heptose1-7-bisphosphate + ADP + H+  (cytosol)

16. D-glycero-beta-D-manno-heptose 1,7-bisphosphate 7-phosphohydrolase, EC 3.1.3.82
   H2O + D-Glycero-D-manno-heptose1-7-bisphosphate -> D-Glycero-D-manno-heptose1-phosphate + Phosphate  (cytosol)

17. ATP:D-glycero-beta-D-manno-heptose 1-phosphate adenylyltransferase, EC 2.7.7.70
   ATP + D-Glycero-D-manno-heptose1-phosphate -> ADP-D-glycero-D-manno-heptose + PPi  (cytosol)

18. ADP-D-glycero-D-manno-heptose 6-epimerase, EC 5.1.3.20
   ADP-D-glycero-D-manno-heptose -> ADP-L-glycero-D-manno-heptose  (cytosol)

Subsystem: Lipopolysaccharide biosynthesis